EMBL GEMs Isoptericola variabilis 225: Polyprenyl Metabolism
Organism: Isoptericola variabilis 225
5 reactions and 2 genes.
The model file names no subsystems; reactions are grouped by the subsystem or pathway that their identifiers have in BiGG, VMH, KEGG or MetaCyc, so a group may be only a fragment of its pathway.

1. DCPDPS
   Farnesyl diphosphate + 7 Isopentenyl diphosphate -> 7 Diphosphate + (E,E,E,E,E,E,E,Z,Z) Decaprenyl diphosphate  (cytosol)

2. UDPDPS2
   Isopentenyl diphosphate + (E,E,E,E,E,E,E,Z,Z) Decaprenyl diphosphate -> Diphosphate + Undecaprenyl diphosphate  (cytosol)
   Genes: WP_013839096.1

3. Decaprenyl synthase, EC 2.5.1.91
   Farnesyl diphosphate + 7 Isopentenyl diphosphate -> 7 Diphosphate + All trans Decaprenyl diphosphate  (cytosol)

4. Undecaprenyl-diphosphate synthase
   Isopentenyl diphosphate + All trans Decaprenyl diphosphate -> Diphosphate + Undecaprenyl diphosphate  (cytosol)
   Genes: WP_013839096.1

5. 2C-methyl-D-erythritol 2,4 cyclodiphosphate dehydratase
   2-C-methyl-D-erythritol 2,4-cyclodiphosphate + H+ -> 1-hydroxy-2-methyl-2-(E)-butenyl 4-diphosphate + H2O  (cytosol)
   Genes: WP_041295205.1

Genes: WP_041295205.1, WP_013839096.1